Cardiolipin Biosynthesis CL(i-14:0/a-13:0/a-25:0/i-12:0)[rac] (SMP0358557)

Organism: Homo sapiens
Category: Metabolite Pathway / Metabolic

Description
Cardiolipin (CL) is an important component of the inner mitochondrial membrane where it constitutes about 20% of the total lipid composition. It is essential for the optimal function of numerous enzymes that are involved in mitochondrial energy metabolism (Wikipedia). Cardiolipin biosynthesis occurs mainly in the mitochondria, but there also exists an alternative synthesis route for CDP-diacylglycerol that takes place in the endoplasmic reticulum. This second route may supplement this pathway. All membrane-localized enzymes are coloured dark green in the image. First, dihydroxyacetone phosphate (or glycerone phosphate) from glycolysis is used by the cytosolic enzyme glycerol-3-phosphate dehydrogenase [NAD(+)] to synthesize sn-glycerol 3-phosphate. Second, the mitochondrial outer membrane enzyme glycerol-3-phosphate acyltransferase esterifies an acyl-group to the sn-1 position of sn-glycerol 3-phosphate to form 1-acyl-sn-glycerol 3-phosphate (lysophosphatidic acid or LPA). Third, the enzyme 1-acyl-sn-glycerol-3-phosphate acyltransferase converts LPA into phosphatidic acid (PA or 1,2-diacyl-sn-glycerol 3-phosphate) by esterifying an acyl-group to the sn-2 position of the glycerol backbone. PA is then transferred to the inner mitochondrial membrane to continue cardiolipin synthesis. Fourth, magnesium-dependent phosphatidate cytidylyltransferase catalyzes the conversion of PA into CDP-diacylglycerol. Fifth, CDP-diacylglycerol--glycerol-3-phosphate 3-phosphatidyltransferase synthesizes phosphatidylglycerophosphate (PGP). Sixth, phosphatidylglycerophosphatase and protein-tyrosine phosphatase dephosphorylates PGP to form phosphatidylglycerol (PG). Last, cardiolipin synthase catalyzes the synthesis of cardiolipin by transferring a phosphatidyl group from a second CDP-diacylglycerol to PG. It requires a divalent metal cation cofactor.

Reactions among these elements
1. Dihydroxyacetone phosphate + NADH => Glycerol 3-phosphate + NAD; catalyst: Glycerol-3-phosphate dehydrogenase [NAD(+)], cytoplasmic (GPD1)
2. Isotetradecanoyl-CoA + Glycerol 3-phosphate => Coenzyme A + LysoPA(i-14:0/0:0); catalyst: Glycerol-3-phosphate acyltransferase (GPAM)
3. LysoPA(i-14:0/0:0) + Anteisotridecanoyl-CoA => PA(i-14:0/a-13:0) + Coenzyme A; catalyst: 1-Acyl-sn-glycerol-3-phosphate acyltransferase epsilon (AGPAT5)
4. Cytidine triphosphate + PA(i-14:0/a-13:0) => Pyrophosphate + CDP-DG(i-14:0/a-13:0); catalyst: Phosphatidate cytidylyltransferase 2 (CDS2)
5. CDP-DG(i-14:0/a-13:0) + Glycerol 3-phosphate => PGP(i-14:0/a-13:0) + Cytidine monophosphate; catalyst: CDP-diacylglycerol--glycerol-3-phosphate 3-phosphatidyltransferase, mitochondrial (PGS1)

Proteins
Glycerol-3-phosphate dehydrogenase [NAD(+)], cytoplasmic (GPD1, P21695); 1-Acyl-sn-glycerol-3-phosphate acyltransferase epsilon (AGPAT5, Q9NUQ2); Phosphatidate cytidylyltransferase 2 (CDS2, O95674); CDP-diacylglycerol--glycerol-3-phosphate 3-phosphatidyltransferase, mitochondrial (PGS1, Q32NB8); Phosphatidylglycerophosphatase and protein-tyrosine phosphatase 1 (PTPMT1, Q8WUK0); Cardiolipin synthase (CRLS1, Q9UJA2); Glycerol-3-phosphate acyltransferase

Genes in the diagram
GPAM

Metabolites
Anteisotridecanoyl-CoA; CDP-DG(a-25:0/i-12:0); CDP-DG(i-14:0/a-13:0); Coenzyme A; Cytidine monophosphate; Cytidine triphosphate; Dihydroxyacetone phosphate; Glycerol 3-phosphate; Hydrogen Ion; Isotetradecanoyl-CoA; LysoPA(i-14:0/0:0); NAD; NADH; PA(i-14:0/a-13:0); PG(16:0/16:0); PGP(i-14:0/a-13:0); Phosphate; Pyrophosphate; Water

References
PMID 16678169, PMID 21173190, PMID 22409430, PMID 16460752, PMID 24549054, PMID 7772607, PMID 14702039, PMID 17974005